One subsystem of 717960.3 (emmamglass/PATHGENN), a genome-scale metabolic model of Faecalitalea cylindroides T2-87: 4 reactions and 5 genes.
The model file names no subsystems; reactions are grouped by the subsystem or pathway that their identifiers have in BiGG, VMH, KEGG or MetaCyc, so a group may be only a fragment of its pathway.
Identifiers like mig:Metig_1419 are KEGG genes, often of other species, which seem to stand in for this genome's matching genes.

1. Reduced Ferredoxin:Acetylene Oxidoreductase (Atp-Hydrolysing), EC 1.18.6.1
   Ethyne + H2O + ATP + H+ + Reducedferredoxin <-> Ethylene + ADP + Phosphate + Oxidizedferredoxin  (cytosol)
   Genes: mig:Metig_1419 or mig:Metig_1207

2. cis-3-Chloro-2-propene-1-ol:NAD+ oxidoreductase, EC 1.1.1.1
   cis-3-Chloro-2-propene-1-ol + NAD <-> cis-3-Chloroallyl aldehyde + NADH + H+  (cytosol)
   Genes: eel:EUBELI_01490 or euc:EC1_04010

3. rxn06890, EC 1.2.1.3
   H2O + cis-3-Chloroallyl aldehyde -> cis-3-Chloroacrylic acid + 3 H+  (cytosol)
   Genes: euc:EC1_04020

4. Chloroacetaldehyde:NAD+ oxidoreductase, EC 1.2.1.-, 1.2.1.3
   2-Chloroethanal + H2O + NAD <-> Chloroacetic acid + NADH + 2 H+  (cytosol)
   Genes: euc:EC1_04020

Subsystem: Chloroalkane and chloroalkene degradation